Pyrimidine metabolism in Waddlia chondrophila WSU 86-1044
Subsystem of KBase model GCF_000092785.1, a genome-scale metabolic model of Waddlia chondrophila WSU 86-1044. It holds 32 reactions and 26 genes.
The model file names no subsystems; reactions are grouped by the subsystem or pathway that their identifiers have in BiGG, VMH, KEGG or MetaCyc, so a group may be only a fragment of its pathway.

- ATP + CMP + H+ <=> ADP + CDP in the cytosol. ATP:CMP phosphotransferase (EC 2.7.4.14, 2.7.4.25), encoded by WCW_RS01495.
- CDP + trdrd => H2O + dCDP + trdox in the cytosol. 2'-Deoxycytidine diphosphate:oxidized-thioredoxin 2'-oxidoreductase (EC 1.17.4.1), encoded by WCW_RS07670 or WCW_RS07665.
- ATP + dCDP <=> ADP + dCTP in the cytosol. ATP:dCDP phosphotransferase (EC 2.7.4.6), encoded by WCW_RS07435 and WCW_RS07445.
- ATP + H+ + dCMP <=> ADP + dCDP in the cytosol. ATP:dCMP phosphotransferase (EC 2.7.4.14, 2.7.4.25), encoded by WCW_RS01495.
- NADPH + H+ + trdox <=> NADP + trdrd in the cytosol. NADPH:oxidized-thioredoxin oxidoreductase (EC 1.6.4.5, 1.8.1.9), encoded by WCW_RS04305 and WCW_RS04785.
- UDP + trdrd => H2O + dUDP + trdox in the cytosol. 2'-Deoxyuridine 5'-diphosphate:oxidized-thioredoxin 2'-oxidoreductase (EC 1.17.4.1), encoded by WCW_RS07670 or WCW_RS07665.
- ATP + dUDP <=> ADP + dUTP in the cytosol. ATP:dUDP phosphotransferase (EC 2.7.4.6), encoded by WCW_RS07435 and WCW_RS07445.
- H2O + dUTP => PPi + 2 H+ + dUMP in the cytosol. dUTP nucleotidohydrolase (EC 3.6.1.19, 3.6.1.23), encoded by WCW_RS01175.
- ATP + Deoxyuridine <=> ADP + H+ + dUMP in the cytosol. ATP:deoxyuridine 5'-phosphotransferase (EC 2.7.1.21), encoded by WCW_RS04350.
- H2O + dUMP => Phosphate + Deoxyuridine in the cytosol. 2'-Deoxyuridine 5'-monophosphate phosphohydrolase (EC 3.1.3.5), encoded by WCW_RS04255.
- 5-10-Methylenetetrahydrofolate + dUMP + FADH2 => FAD + H+ + Tetrahydrofolate + dTMP in the cytosol. 5,10-methylenetetrahydrofolate,NADPH:dUMP C-methyltransferase (EC 2.1.1.148), no gene assigned.
- ATP + Thymidine <=> ADP + H+ + dTMP in the cytosol. ATP:thymidine 5'-phosphotransferase (EC 2.7.1.21), encoded by WCW_RS04350.
- ATP + H+ + dTMP <=> ADP + dTDP in the cytosol. ATP:dTMP phosphotransferase (EC 2.7.4.12, 2.7.4.13, 2.7.4.9), encoded by WCW_RS04910.
- ATP + dTDP <=> ADP + TTP in the cytosol. ATP:dTDP phosphotransferase (EC 2.7.4.6), encoded by WCW_RS07435 and WCW_RS07445.
- ATP + CDP <=> ADP + CTP in the cytosol. ATP:CDP phosphotransferase (EC 2.7.4.6), encoded by WCW_RS07435 and WCW_RS07445.
- ATP + NH3 + UTP <=> ADP + Phosphate + CTP + 2 H+ in the cytosol. UTP:ammonia ligase(ADP-forming) (EC 6.3.4.2), encoded by WCW_RS05350.
- PRPP + Orotate => PPi + H+ + Orotidylic acid in the cytosol. Orotidine-5'-phosphate:diphosphate phospho-alpha-D-ribosyl-transferase (EC 2.4.2.10), encoded by WCW_RS01620.
- H+ + Orotidylic acid => CO2 + UMP in the cytosol. orotidine-5'-phosphate carboxy-lyase (UMP-forming) (EC 4.1.1.23), encoded by WCW_RS01620 and WCW_RS01615.
- GTP + Uridine <=> GDP + H+ + UMP in the cytosol. GTP:uridine 5'-phosphotransferase (EC 2.7.1.48), encoded by WCW_RS03100.
- ATP + Uridine <=> ADP + H+ + UMP in the cytosol. ATP:uridine 5'-phosphotransferase (EC 2.7.1.48), encoded by WCW_RS03100.
- ITP + Uridine <=> H+ + IDP + UMP in the cytosol. ITP:uridine 5'-phosphotransferase (EC 2.7.1.48), encoded by WCW_RS03100.
- ITP + Cytidine <=> CMP + H+ + IDP in the cytosol. ITP:cytidine 5'-phosphotransferase (EC 2.7.1.48), encoded by WCW_RS01495.
- ATP + H+ + UMP => ADP + UDP in the cytosol. ATP:UMP phosphotransferase (EC 2.7.4.14, 2.7.4.22, 2.7.4.4), no gene assigned.
- H2O + S-Dihydroorotate <=> H+ + N-Carbamoyl-L-aspartate in the cytosol. (S)-Dihydroorotate amidohydrolase (EC 3.5.2.3), encoded by WCW_RS01630.
- GTP + Cytidine <=> GDP + CMP + H+ in the cytosol. GTP:cytidine 5'-phosphotransferase (EC 2.7.1.-, 2.7.1.48), encoded by WCW_RS03100.
- Uracil + ribose-5-phosphate => H2O + Pseudouridine 5'-phosphate in the cytosol. uracil hydro-lyase (adding D-ribose 5-phosphate;pseudouridine-5'-phosphate-forming) (EC 3.2.-.-, 4.2.1.70), encoded by (WCW_RS05485 and WCW_RS01795 and WCW_RS03645 and WCW_RS04145) or (WCW_RS01420 and WCW_RS09340 and WCW_RS07500).
- H2O + 2 ATP + L-Glutamine + H2CO3 => 2 ADP + Phosphate + L-Glutamate + 2 H+ + Carbamoylphosphate in the cytosol. hydrogen-carbonate:L-glutamine amido-ligase (ADP-forming, carbamate-phosphorylating) (EC 6.3.5.5), encoded by WCW_RS01655.
- L-Aspartate + Carbamoylphosphate => Phosphate + H+ + N-Carbamoyl-L-aspartate in the cytosol. Carbamoyl-phosphate:L-aspartate carbamoyltransferase (EC 2.1.3.2), encoded by WCW_RS01640 or WCW_RS01635.
- ATP + Cytidine <=> ADP + CMP + H+ in the cytosol. ATP:cytidine 5'-phosphotransferase (EC 2.7.1.-, 2.7.1.213, 2.7.1.48), encoded by WCW_RS03100.
- ATP + UDP <=> ADP + UTP in the cytosol. ATP:UDP phosphotransferase (EC 2.7.4.6), encoded by WCW_RS07435 and WCW_RS07445.
- H2O + ATP + L-Glutamine + UTP => ADP + Phosphate + L-Glutamate + CTP + 2 H+ in the cytosol. UTP:L-glutamine amido-ligase (ADP-forming) (EC 6.3.4.2), encoded by WCW_RS05350.
- UTP + Cytidine <=> UDP + CMP + H+ in the cytosol. UTP:cytidine 5'-phosphotransferase (EC 2.7.1.48), encoded by WCW_RS03100.

Genes: WCW_RS01495, WCW_RS07435, WCW_RS07445, WCW_RS01620, WCW_RS01615, WCW_RS01630, WCW_RS03100, WCW_RS04350, WCW_RS05485, WCW_RS01795, WCW_RS03645, WCW_RS04145, WCW_RS01420, WCW_RS09340, WCW_RS07500, WCW_RS05350, WCW_RS01640, WCW_RS01635, WCW_RS01655, WCW_RS07670, WCW_RS07665, WCW_RS04255, WCW_RS01175, WCW_RS04910, WCW_RS04305, WCW_RS04785